A KEGG organism pathway
Organism: Synechocystis sp. PCC 6803 PCC-N (Prokaryotes > Bacteria > Cyanobacteriota > Synechocystis)
Projected from a reference pathway through KEGG orthologs, so not all of it need apply to this organism.

## Reactions
* L-Aspartate => 4-Phospho-L-aspartate. ATP + L-Aspartate <=> ADP + 4-Phospho-L-aspartate (R00480, EC 2.7.2.4). Catalysed by aspartate kinase: lysC (SYNPCCN_2970).
* Sulfate => Adenylyl sulfate. ATP + Sulfate <=> Diphosphate + Adenylyl sulfate (R00529, EC 2.7.7.4). Catalysed by sulfate adenylyltransferase: met3 (SYNPCCN_1759).
* Pyruvate + L-Aspartate 4-semialdehyde => (2S,4S)-4-Hydroxy-2,3,4,5-tetrahydrodipicolinate. L-Aspartate 4-semialdehyde + Pyruvate <=> (2S,4S)-4-Hydroxy-2,3,4,5-tetrahydrodipicolinate + H2O (R10147, EC 4.3.3.7). Catalysed by 4-hydroxy-tetrahydrodipicolinate synthase: dapA (SYNPCCN_2905).
* (2S,4S)-4-Hydroxy-2,3,4,5-tetrahydrodipicolinate => 2,3,4,5-Tetrahydrodipicolinate. 2,3,4,5-Tetrahydrodipicolinate + NAD+ + H2O <=> (2S,4S)-4-Hydroxy-2,3,4,5-tetrahydrodipicolinate + NADH + H+ (R04198, EC 1.17.1.8). Catalysed by 4-hydroxy-tetrahydrodipicolinate reductase: dapB (SYNPCCN_0066).
* (2S,4S)-4-Hydroxy-2,3,4,5-tetrahydrodipicolinate => 2,3,4,5-Tetrahydrodipicolinate. 2,3,4,5-Tetrahydrodipicolinate + NADP+ + H2O <=> (2S,4S)-4-Hydroxy-2,3,4,5-tetrahydrodipicolinate + NADPH + H+ (R04199, EC 1.17.1.8). Catalysed by 4-hydroxy-tetrahydrodipicolinate reductase: dapB.

## Other genes on the map
* asd (SYNPCCN_2904): aspartate beta-semialdehyde dehydrogenase [K00133; EC 1.2.1.11]

This pathway is Monobactam biosynthesis - Synechocystis sp. PCC 6803 PCC-N.
KEGG pathway sys00261
Class: Metabolism > Biosynthesis of other secondary metabolites

Monobactams are beta-lactam antibiotics containing a monocyclic beta-lactam nucleus, which is structurally different from penicillin and cephalosporin core structures with another fused ring. This diagram shows biosynthesis of nocardicin A, a naturally occurring monobactam, via the pentapeptide formed by condensation of L-4-hydroxyphenylglycine (L-pHPG), L-arginine and L-serine. Other naturally occurring monobactams are also shown but the biosynthetic pathway is not yet fully characterized. Sulfazecin and other 3-aminomonobactamic acid derivatives are derived from serine or threonine, and tabtoxinine-beta-lactam is a phytotoxin. Aztreonam, a synthetic monobactam originally isolated as SQ 26,180 from Chromobacterium violaceum, is the first clinically used monobactam.
